ABC transporters - Mycobacterium avium subsp. paratuberculosis E93
KEGG pathway mavu02010
Organism: Mycobacterium avium subsp. paratuberculosis E93 (Prokaryotes > Bacteria > Actinomycetota > Mycobacterium)
Genes are placed on KEGG's reference pathway by orthology. The organism may not use every step.
Class: Environmental Information Processing > Membrane transport

[Interactions and regulation (reference wiring, genes placed by orthology)]
- Sulfate/Thiosulfate is linked to the complex of RE97_08050 [cysA] + RE97_08045 [cysW] + RE97_08040 [cysU] (relation type not given).
- Orthophosphate is linked to the complex of pstB + RE97_15970 [pstA]/RE97_14850 [pstA] + RE97_15975 [pstC]/RE97_14855 [pstC] + RE97_15980 [pstS] group (RE97_15980 [pstS], RE97_14860 [pstS], RE97_01890 [pstS], RE97_21395 [pstS]) (relation type not given).
- Lipopolysaccharide is linked to the complex of RE97_18080 [wzt] + RE97_18090 [wzm] (relation type not given).
- Alkanesulfonate is linked to the complex of RE97_18565 [ssuB]/RE97_10075 [ssuB]/RE97_13630 [ssuB] + RE97_18555 [ssuC]/RE97_10070 [ssuC]/RE97_13635 [ssuC] + RE97_18560 [ssuA]/RE97_10080 [ssuA] (relation type not given).
- Molybdate is linked to the complex of RE97_11310 [modB] + RE97_11320 [modA] (relation type not given).
- Maltose/Maltodextrin is linked to RE97_06310 [msmX]/RE97_10300 [msmX] (relation type not given).
- Betaine/Choline/L-Proline is linked to the complex of RE97_17905 [opuBD]/RE97_17900 [opuBD] + RE97_17915 [opuC] (relation type not given).
- Galactose oligosaccharide/Cyclomaltodextrin/Maltodextrin is linked to RE97_06310 [msmX]/RE97_10300 [msmX] (relation type not given).
- L-Valine/L-Leucine/L-Isoleucine is linked to RE97_05785 [livK] (relation type not given).
- Melibiose/Raffinose/Isomaltotriose is linked to RE97_06310 [msmX]/RE97_10300 [msmX] (relation type not given).
- Mannitol/D-Sorbitol is linked to RE97_06310 [msmX]/RE97_10300 [msmX] (relation type not given).
- Sucrose/Maltose/alpha,alpha-Trehalose is linked to RE97_06310 [msmX]/RE97_10300 [msmX] (relation type not given).
- Oligopeptide is linked to the complex of RE97_17195 [oppF] + RE97_17200 [oppC] + RE97_17205 [oppB] + RE97_17210 [oppA] (relation type not given).
- alpha,alpha-Trehalose/Maltose is linked to the complex of RE97_06305 [thuG] + RE97_06300 [thuF] + RE97_06295 [thuE] (relation type not given).
- Glutathione is linked to the complex of RE97_06580 [gsiA] + RE97_06585 [gsiD] + RE97_06590 [gsiC] + RE97_06575 [gsiB] (relation type not given).
- Cellobiose is linked to RE97_06310 [msmX]/RE97_10300 [msmX] (relation type not given).
- alpha-1,5-L-Arabinobiose/alpha-1,5-L-Arabinotriose/alpha-1,5-L-Arabinotetraose is linked to RE97_06310 [msmX]/RE97_10300 [msmX] (relation type not given).
- Chitobiose is linked to RE97_06310 [msmX]/RE97_10300 [msmX] (relation type not given).
- Phospholipid is linked to the complex of RE97_21180 [mlaF] + RE97_15405 [mlaE] group (RE97_15405 [mlaE], RE97_15410 [mlaE], RE97_08525 [mlaE], RE97_16425 [mlaE], RE97_16430 [mlaE], RE97_20935 [mlaE], RE97_20940 [mlaE], RE97_18815 [mlaE], RE97_18820 [mlaE], RE97_00805 [mlaE], RE97_00810 [mlaE], RE97_09880 [mlaE], RE97_09885 [mlaE]) + RE97_18735 [mlaD] group (RE97_18735 [mlaD], RE97_15390 [mlaD], RE97_15395 [mlaD], RE97_08540 [mlaD], RE97_08545 [mlaD], RE97_08550 [mlaD], RE97_08555 [mlaD], RE97_08560 [mlaD], RE97_02405 [mlaD], RE97_16395 [mlaD], RE97_16400 [mlaD], RE97_16405 [mlaD], RE97_16410 [mlaD], RE97_16415 [mlaD], RE97_16420 [mlaD], RE97_20945 [mlaD], RE97_20950 [mlaD], RE97_20955 [mlaD], RE97_20960 [mlaD], RE97_20965 [mlaD], RE97_20970 [mlaD], RE97_00775 [mlaD], RE97_00780 [mlaD], RE97_00785 [mlaD], RE97_00790 [mlaD], RE97_00795 [mlaD], RE97_00800 [mlaD], RE97_09870 [mlaD], RE97_08150 [mlaD], RE97_08155 [mlaD], RE97_15375 [mlaD], RE97_15380 [mlaD], RE97_15400 [mlaD], RE97_08135 [mlaD], RE97_08140 [mlaD], RE97_08145 [mlaD], RE97_08160 [mlaD], RE97_18720 [mlaD], RE97_18725 [mlaD], RE97_09860 [mlaD], RE97_09865 [mlaD], RE97_18740 [mlaD], RE97_18715 [mlaD], RE97_09855 [mlaD], RE97_09875 [mlaD], RE97_09850 [mlaD], RE97_18730 [mlaD]) (relation type not given).
- D-Glucose/D-Mannose is linked to RE97_06310 [msmX]/RE97_10300 [msmX] (relation type not given).
- Biotin is linked to RE97_08630 [ecfT] (relation type not given).

[Genes]
- RE97_08035: sulfate ABC transporter substrate-binding protein [K23163]
- RE97_08040: sulfate ABC transporter permease [K02046]
- RE97_08045: sulfate ABC transporter [K02047]
- RE97_08050: sulfate ABC transporter ATP-binding protein [K02045; EC 7.3.2.3]
- RE97_18560: ABC transporter substrate-binding protein [K15553]
- RE97_10080: ABC transporter substrate-binding protein [K15553]
- RE97_18555: ABC transporter permease [K15554]
- RE97_10070: ABC transporter permease [K15554]
- RE97_13635: ABC transporter permease [K15554]
- RE97_18565: ABC transporter [K15555; EC 7.6.2.14]
- RE97_10075: sulfonate ABC transporter ATP-binding protein [K15555; EC 7.6.2.14]
- RE97_13630: nitrate ABC transporter ATP-binding protein [K15555; EC 7.6.2.14]
- RE97_11320: molybdate-binding protein [K02020]
- RE97_11310: molybdenum ABC transporter permease [K02018]
- RE97_17915: glycine/betaine ABC transporter substrate-binding protein [K05845]
- RE97_17905: ABC transporter permease [K05846]
- RE97_17900: ABC transporter permease [K05846]
- RE97_06310: ABC transporter ATP-binding protein [K10112; EC 7.5.2.-]
- RE97_10300: sugar ABC transporter ATP-binding protein [K10112; EC 7.5.2.-]
- RE97_06295: ABC transporter substrate-binding protein [K10236]
- RE97_06300: ABC transporter permease [K10237]
- RE97_06305: sugar ABC transporter permease [K10238]
- RE97_18735: mammalian cell entry protein [K02067]
- RE97_15390: mammalian cell entry protein [K02067]
- RE97_15395: mammalian cell entry protein [K02067]
- RE97_08540: mammalian cell entry protein [K02067]
- RE97_08545: mammalian cell entry protein [K02067]
- RE97_08550: mammalian cell entry protein [K02067]
- RE97_08555: mammalian cell entry protein [K02067]
- RE97_08560: mammalian cell entry protein [K02067]
- RE97_02405: MCE-family protein MCE1A [K02067]
- RE97_16395: mammalian cell entry protein [K02067]
- RE97_16400: mammalian cell entry protein [K02067]
- RE97_16405: mammalian cell entry protein [K02067]
- RE97_16410: mammalian cell entry protein [K02067]
- RE97_16415: mammalian cell entry protein [K02067]
- RE97_16420: MCE-family protein [K02067]
- RE97_20945: MCE-family protein MCE1A [K02067]
- RE97_20950: mammalian cell entry protein [K02067]
- RE97_20955: mammalian cell entry protein [K02067]
- RE97_20960: mammalian cell entry protein [K02067]
- RE97_20965: mammalian cell entry protein [K02067]
- RE97_20970: mammalian cell entry protein [K02067]
- RE97_00775: mammalian cell entry protein [K02067]
- RE97_00780: mammalian cell entry protein [K02067]
- RE97_00785: mammalian cell entry protein [K02067]
- RE97_00790: mammalian cell entry protein [K02067]
- RE97_00795: mammalian cell entry protein [K02067]
- RE97_00800: MCE-family protein MCE1A [K02067]
- RE97_09870: mammalian cell entry protein [K02067]
- RE97_08150: mammalian cell entry protein [K02067]
- RE97_08155: mammalian cell entry protein [K02067]
- RE97_15375: mammalian cell entry protein [K02067]
- RE97_15380: mammalian cell entry protein [K02067]
- RE97_15400: MCE-family protein [K02067]
- RE97_08135: virulence factor Mce [K02067]
- RE97_08140: mammalian cell entry protein [K02067]
- RE97_08145: mammalian cell entry protein [K02067]
- RE97_08160: MCE-family protein [K02067]
- RE97_18720: mammalian cell entry protein [K02067]
- RE97_18725: mammalian cell entry protein [K02067]
- RE97_09860: mammalian cell entry protein [K02067]
- RE97_09865: mammalian cell entry protein [K02067]
- RE97_18740: mammalian cell entry protein [K02067]
- RE97_18715: mammalian cell entry protein [K02067]
- RE97_09855: mammalian cell entry protein [K02067]
- RE97_09875: mammalian cell entry protein [K02067]
- RE97_09850: mammalian cell entry protein [K02067]
- RE97_18730: mammalian cell entry protein [K02067]
- RE97_15405: ABC transporter permease [K02066]
- RE97_15410: ABC transporter permease [K02066]
- RE97_08525: ABC transporter permease [K02066]
- RE97_16425: ABC transporter permease [K02066]
- RE97_16430: ABC transporter permease [K02066]
- RE97_20935: ABC transporter permease [K02066]
- RE97_20940: ABC transporter permease [K02066]
- RE97_18815: organic solvent ABC transporter permease [K02066]
- RE97_18820: ABC transporter [K02066]
- RE97_00805: ABC transporter permease [K02066]
- RE97_00810: ABC transporter permease [K02066]
- RE97_09880: ABC transporter permease [K02066]
- RE97_09885: ABC transporter [K02066]
- RE97_21180: ABC transporter ATP-binding protein [K02065]
- RE97_15980: phosphate-binding protein [K02040]
- RE97_14860: phosphate-binding protein [K02040]
- RE97_01890: phosphate-binding protein [K02040]
- RE97_21395: phosphate-binding protein [K02040]
- RE97_15975: phosphate ABC transporter permease [K02037]
- RE97_14855: phosphate ABC transporter permease [K02037]
- RE97_15970: phosphate ABC transporter permease [K02038]
- RE97_14850: phosphate ABC transporter permease [K02038]
- pstB (RE97_15965): phosphate ABC transporter ATP-binding protein [K02036; EC 7.3.2.1]
- RE97_05785: amino acid ABC transporter substrate-binding protein [K01999]
- RE97_17210: ABC transporter substrate-binding protein [K15580]
- RE97_17205: ABC transporter permease [K15581]
- RE97_17200: peptide ABC transporter permease [K15582]
- RE97_17195: ABC transporter ATP-binding protein [K10823, K15583]
- RE97_06575: hypothetical protein [K13889]
- RE97_06590: peptide ABC transporter permease [K13890]
- RE97_06585: peptide ABC transporter permease [K13891]
- RE97_06580: peptide ABC transporter ATP-binding protein [K13892]
- RE97_08630: hypothetical protein [K16785]
- RE97_18090: sugar ABC transporter permease [K09690]
- RE97_18080: ABC transporter ATP-binding protein [K09691; EC 7.5.2.14]
- RE97_03020: cell division protein FtsX [K09811]
- RE97_03015: cell division protein FtsE [K09812]
- RE97_06985: iron ABC transporter permease [K14698; EC 7.-.-.-]
- RE97_00165: multidrug ABC transporter ATPase [K14698; EC 7.-.-.-]
- RE97_06990: iron ABC transporter permease [K14699; EC 7.-.-.-]
- RE97_00170: multidrug ABC transporter ATPase [K14699; EC 7.-.-.-]
- RE97_06535: ABC transporter ATP-binding protein [K18887]
- RE97_12625: ABC transporter ATP-binding protein [K16012]
- RE97_12620: ABC transporter ATP-binding protein [K16013]
- RE97_11480: multidrug ABC transporter ATP-binding protein [K02471]
